Galactose metabolism in an organism or community that the file does not name
Subsystem of SRR9275439.asm1 (Gibbons-Lab/2021_microbiome_course_data), a genome-scale metabolic model of an organism or community that the file does not name. It holds 5 reactions and 4 genes.
The model file names no subsystems; reactions are grouped by the subsystem or pathway that their identifiers have in BiGG, VMH, KEGG or MetaCyc, so a group may be only a fragment of its pathway.

- D-Galactose 6-phosphate <=> D-Tagatose 6-phosphate in the cytosol. Galactose-6-phosphate isomerase, no gene assigned.
- CTP + D-Tagatose 6-phosphate => CDP + H+ + D-Tagatose 1,6-biphosphate in the cytosol. CT6PT, encoded by k141_110_76.
- D-Tagatose 6-phosphate + UTP => H+ + D-Tagatose 1,6-biphosphate + UDP in the cytosol. UT6PT, encoded by k141_110_76.
- Beta D-Galactose => D-Galactose in the cytosol. Aldose 1-epimerase (galactose) (EC 5.1.3.3), encoded by k141_101_173 or k141_37_3.
- H2O + Raffinose => D-Galactose + Sucrose in the cytosol. Raffinose galactohydrolase (EC 3.2.1.22), encoded by k141_10_21.